One subsystem of Alcanivorax-pacificus (paromita98/RECONSTRUCTION-OF-GENOME-SCALE-METABOLIC-MODEL), a genome-scale metabolic model of Isoalcanivorax pacificus: 44 reactions and 5 genes.

1. Succinate:CoA ligase (ADP-forming), EC 6.2.1.5
   ATP + CoA + Succinate <-> Phosphate + ADP + Succinyl-CoA  (cytosol)
   Genes: NZ_CP004387_1_1789479_1790621 and NZ_CP004387_1_1790645_1791502

2. Succinyl-CoA:acetyl-CoA C-acyltransferase, EC 2.3.1.16
   CoA + 3-Oxoadipyl-CoA -> Acetyl-CoA + Succinyl-CoA  (cytosol)

3. (S)-3-Hydroxybutanoyl-CoA:NAD+ oxidoreductase, EC 1.1.1.35
   NAD + (S)-3-Hydroxybutyryl-CoA <-> H+ + NADH + Acetoacetyl-CoA  (cytosol)
   Genes: NZ_CP004387_1_2463094_2461097 or NZ_CP004387_1_2848754_2850901

4. Itaconate:CoA ligase (ADP-forming), EC 6.2.1.5
   H+ + ATP + CoA + Itaconate <-> Phosphate + ADP + Itaconyl-CoA  (cytosol)
   Genes: NZ_CP004387_1_1789479_1790621 and NZ_CP004387_1_1790645_1791502

5. 3-Hydroxypropionyl-CoA hydro-lyase, EC 4.2.1.17
   3-Hydroxypropanoyl-CoA <-> H2O + Acrylyl-CoA  (cytosol)
   Genes: NZ_CP004387_1_2463094_2461097 or NZ_CP004387_1_2848754_2850901

6. 3-Hydroxyisopentyl-CoA hydro-lyase, EC 4.2.1.17
   3-Hydroxyisovaleryl-CoA <-> H2O + H+ + Dimethylacryloyl-CoA  (cytosol)
   Genes: NZ_CP004387_1_2463094_2461097 or NZ_CP004387_1_2848754_2850901

7. (S)-3-Hydroxydodecanoyl-CoA hydro-lyase, EC 4.2.1.17
   (S)-3-Hydroxydodecanoyl-CoA <-> H2O + (2E)-Dodecenoyl-CoA  (cytosol)
   Genes: NZ_CP004387_1_2463094_2461097 or NZ_CP004387_1_2848754_2850901

8. (2S,3S)-3-Hydroxy-2-methylbutanoyl-CoA hydro-liase, EC 4.2.1.17
   2-methyl-3-hydroxy-butyryl-CoA <-> H2O + Tiglyl-CoA  (cytosol)
   Genes: NZ_CP004387_1_2463094_2461097 or NZ_CP004387_1_2848754_2850901

9. Enoyl-CoA-hydratase-1, EC 4.2.1.17
   H2O + H+ + Tiglyl-CoA <-> 3-Hydroxy-2-methyl-butyryl-CoA  (cytosol)
   Genes: NZ_CP004387_1_2463094_2461097 or NZ_CP004387_1_2848754_2850901

10. (S)-3-Hydroxyisobutyryl-CoA hydro-lyase, EC 4.2.1.17
   H2O + Methacrylyl-CoA <-> (S)-3-Hydroxyisobutyryl-CoA  (cytosol)
   Genes: NZ_CP004387_1_2463094_2461097 or NZ_CP004387_1_2848754_2850901

11. (S)-3-Hydroxyhexadecanoyl-CoA:NAD+ oxidoreductase, EC 1.1.1.35
   NAD + (S)-3-Hydroxyhexadecanoyl-CoA <-> H+ + NADH + 3-Oxopalmitoyl-CoA  (cytosol)
   Genes: NZ_CP004387_1_2463094_2461097 or NZ_CP004387_1_2848754_2850901

12. (S)-3-Hydroxyhexadecanoyl-CoA hydro-lyase, EC 4.2.1.17
   (S)-3-Hydroxyhexadecanoyl-CoA <-> H2O + (2E)-Hexadecenoyl-CoA  (cytosol)
   Genes: NZ_CP004387_1_2463094_2461097 or NZ_CP004387_1_2848754_2850901

13. (S)-3-Hydroxydodecanoyl-CoA:NAD+ oxidoreductase, EC 1.1.1.35
   NAD + (S)-3-Hydroxydodecanoyl-CoA <-> H+ + NADH + 3-Oxododecanoyl-CoA  (cytosol)
   Genes: NZ_CP004387_1_2463094_2461097 or NZ_CP004387_1_2848754_2850901

14. (S)-Hydroxydecanoyl-CoA:NAD+ oxidoreductase, EC 1.1.1.35
   NAD + (S)-Hydroxydecanoyl-CoA <-> H+ + NADH + 3-Oxodecanoyl-CoA  (cytosol)
   Genes: NZ_CP004387_1_2463094_2461097 or NZ_CP004387_1_2848754_2850901

15. (S)-Hydroxydecanoyl-CoA hydro-lyase, EC 4.2.1.17
   (S)-Hydroxydecanoyl-CoA <-> H2O + (2E)-Decenoyl-CoA  (cytosol)
   Genes: NZ_CP004387_1_2463094_2461097 or NZ_CP004387_1_2848754_2850901

16. (S)-Hydroxyoctanoyl-CoA:NAD+ oxidoreductase, EC 1.1.1.35
   NAD + (S)-Hydroxyoctanoyl-CoA <-> H+ + NADH + 3-Oxooctanoyl-CoA  (cytosol)
   Genes: NZ_CP004387_1_2463094_2461097 or NZ_CP004387_1_2848754_2850901

17. (S)-Hydroxyoctanoyl-CoA hydro-lyase, EC 4.2.1.17
   (S)-Hydroxyoctanoyl-CoA <-> H2O + (2E)-Octenoyl-CoA  (cytosol)
   Genes: NZ_CP004387_1_2463094_2461097 or NZ_CP004387_1_2848754_2850901

18. (S)-Hydroxyhexanoyl-CoA:NAD+ oxidoreductase, EC 1.1.1.35
   NAD + (S)-Hydroxyhexanoyl-CoA <-> H+ + NADH + 3-Oxohexanoyl-CoA  (cytosol)
   Genes: NZ_CP004387_1_2463094_2461097 or NZ_CP004387_1_2848754_2850901

19. (S)-Hydroxyhexanoyl-CoA hydro-lyase, EC 4.2.1.17
   (S)-Hydroxyhexanoyl-CoA <-> H2O + (2E)-Hexenoyl-CoA  (cytosol)
   Genes: NZ_CP004387_1_2463094_2461097 or NZ_CP004387_1_2848754_2850901

20. 3alpha,7alpha,24-trihydroxy-5beta-cholestanoyl-CoA:NAD+ oxidoreductase, EC 1.1.1.35
   NAD + 3alpha,7alpha,24-Trihydroxy-5beta-cholestanoyl-CoA <-> H+ + NADH + 3alpha,7alpha-Dihydroxy-5beta-24-oxocholestanoyl-CoA  (cytosol)
   Genes: NZ_CP004387_1_2463094_2461097 or NZ_CP004387_1_2848754_2850901

21. 3alpha,7alpha,12alpha,24-tetrahydroxy-5beta-cholestanoyl-CoA:NAD+ oxidoreductase, EC 1.1.1.35
   NAD + 3alpha,7alpha,12alpha,24-Tetrahydroxy-5beta-cholestanoyl-CoA <-> H+ + NADH + 3alpha,7alpha,12alpha-Trihydroxy-5beta-24-oxocholestanoyl-CoA  (cytosol)
   Genes: NZ_CP004387_1_2463094_2461097 or NZ_CP004387_1_2848754_2850901

22. 3alpha,7alpha,12alpha,24-tetrahydroxy-5beta-cholestanoyl-CoA:NAD+ oxidoreductase, EC 1.1.1.35
   NAD + (24R,25R)-3alpha,7alpha,12alpha,24-Tetrahydroxy-5beta-cholestan-26- oyl-CoA <-> H+ + NADH + 3alpha,7alpha,12alpha-Trihydroxy-5beta-24-oxocholestanoyl-CoA  (cytosol)
   Genes: NZ_CP004387_1_2463094_2461097 or NZ_CP004387_1_2848754_2850901

23. (3S)-3-Hydroxyacyl-CoA:NAD+ oxidoreductase, EC 1.1.1.35
   NAD + (Hydroxymethylphenyl)succinyl-CoA <-> H+ + NADH + Benzoylsuccinyl-CoA  (cytosol)
   Genes: NZ_CP004387_1_2463094_2461097 or NZ_CP004387_1_2848754_2850901

24. cis-2-Methyl-5-isopropylhexa-2,5-dienoyl-CoA hydro-lyase, EC 4.2.1.17
   H2O + cis-2-Methyl-5-isopropylhexa-2,5-dienoyl-CoA <-> 3-Hydroxy-2,6-dimethyl-5-methylene-heptanoyl-CoA  (cytosol)
   Genes: NZ_CP004387_1_2463094_2461097 or NZ_CP004387_1_2848754_2850901

25. trans-2-Methyl-5-isopropylhexa-2,5-dienoyl-CoA hydro-lyase, EC 4.2.1.17
   H2O + trans-2-Methyl-5-isopropylhexa-2,5-dienoyl-CoA <-> 3-Hydroxy-2,6-dimethyl-5-methylene-heptanoyl-CoA  (cytosol)
   Genes: NZ_CP004387_1_2463094_2461097 or NZ_CP004387_1_2848754_2850901

26. (S)-3-hydroxyacyl-CoA:NAD+ oxidoreductase, EC 1.1.1.35
   H+ + NADH + 3-Oxoadipyl-CoA -> NAD + (3S)-3-Hydroxyadipyl-CoA  (cytosol)
   Genes: NZ_CP004387_1_2463094_2461097 or NZ_CP004387_1_2848754_2850901

27. (3S)-3-hydroxyacyl-CoA hydro-lyase, EC 4.2.1.17
   H2O + 5-Carboxy-2-pentenoyl-CoA <-> H+ + (3S)-3-Hydroxyadipyl-CoA  (cytosol)
   Genes: NZ_CP004387_1_2463094_2461097 or NZ_CP004387_1_2848754_2850901

28. (3S)-3-Hydroxyacyl-CoA:NAD+ oxidoreductase, EC 1.1.1.35
   NAD + (S)-3-Hydroxyacyl-CoA <-> H+ + NADH + 3-Oxoacyl-CoA  (cytosol)
   Genes: NZ_CP004387_1_2463094_2461097 or NZ_CP004387_1_2848754_2850901

29. (3S)-3-Hydroxyacyl-CoA hydro-lyase, EC 4.2.1.17
   (S)-3-Hydroxyacyl-CoA <-> H2O + trans-2-Enoyl-CoA  (cytosol)
   Genes: NZ_CP004387_1_2463094_2461097 or NZ_CP004387_1_2848754_2850901

30. (3R)-3-Hydroxyacyl-CoA hydro-lyase, EC 4.2.1.17
   (R)-3-Hydroxyacyl-CoA <-> H2O + cis-2,3-Dehydroacyl-CoA  (cytosol)
   Genes: NZ_CP004387_1_2463094_2461097 or NZ_CP004387_1_2848754_2850901

31. (S)-3-Hydroxytetradecanoyl-CoA:NAD+ oxidoreductase, EC 1.1.1.35
   H+ + NADH + 3-Oxotetradecanoyl-CoA -> NAD + (S)-3-Hydroxytetradecanoyl-CoA  (cytosol)
   Genes: NZ_CP004387_1_2463094_2461097 or NZ_CP004387_1_2848754_2850901

32. (S)-3-Hydroxytetradecanoyl-CoA hydro-lyase, EC 4.2.1.17
   (S)-3-Hydroxytetradecanoyl-CoA <-> H2O + (2E)-Tetradecenoyl-CoA  (cytosol)
   Genes: NZ_CP004387_1_2463094_2461097 or NZ_CP004387_1_2848754_2850901

33. rxn07679, EC 4.2.1.17
   3-Hydroxy-OPC8-CoA <-> H2O + trans-2-Enoyl-OPC8-CoA  (cytosol)
   Genes: NZ_CP004387_1_2463094_2461097 or NZ_CP004387_1_2848754_2850901

34. rxn07680, EC 1.1.1.35
   NAD + 3-Hydroxy-OPC8-CoA <-> H+ + NADH + 3-Oxo-OPC8-CoA  (cytosol)
   Genes: NZ_CP004387_1_2463094_2461097 or NZ_CP004387_1_2848754_2850901

35. rxn07683, EC 4.2.1.17
   3-Hydroxy-OPC6-CoA <-> H2O + trans-2-Enoyl-OPC6-CoA  (cytosol)
   Genes: NZ_CP004387_1_2463094_2461097 or NZ_CP004387_1_2848754_2850901

36. rxn07684, EC 1.1.1.35
   NAD + 3-Hydroxy-OPC6-CoA <-> H+ + NADH + 3-Oxo-OPC6-CoA  (cytosol)
   Genes: NZ_CP004387_1_2463094_2461097 or NZ_CP004387_1_2848754_2850901

37. rxn07687, EC 4.2.1.17
   3-Hydroxy-OPC4-CoA <-> H2O + trans-2-Enoyl-OPC4-CoA  (cytosol)
   Genes: NZ_CP004387_1_2463094_2461097 or NZ_CP004387_1_2848754_2850901

38. rxn07688, EC 1.1.1.35
   NAD + 3-Hydroxy-OPC4-CoA <-> H+ + NADH + 3-Oxo-OPC4-CoA  (cytosol)
   Genes: NZ_CP004387_1_2463094_2461097 or NZ_CP004387_1_2848754_2850901

39. 3-hydroxy-5-methylhex-4-enoyl-CoA hydro-lyase, EC 4.2.1.17
   H2O + (2E)-5-Methylhexa-2,4-dienoyl-CoA <-> 3-Hydroxy-5-methylhex-4-enoyl-CoA  (cytosol)
   Genes: NZ_CP004387_1_2463094_2461097 or NZ_CP004387_1_2848754_2850901

40. 3-hydroxy-5-methylhex-4-enoyl-CoA:NAD+ oxidoreductase, EC 1.1.1.35
   NAD + 3-Hydroxy-5-methylhex-4-enoyl-CoA <-> H+ + NADH + 5-Methyl-3-oxo-4-hexenoyl-CoA  (cytosol)
   Genes: NZ_CP004387_1_2463094_2461097 or NZ_CP004387_1_2848754_2850901

41. 3-hydroxyacyl-CoA dehydratase (3-hydroxyoctadecanoyl-CoA), EC 4.2.1.17
   (S)-3-Hydroxyoctadecanoyl-CoA <-> H2O + (2E)-Octadecenoyl-CoA  (cytosol)
   Genes: NZ_CP004387_1_2463094_2461097 or NZ_CP004387_1_2848754_2850901

42. 3-hydroxyacyl-CoA dehydrogenase (3-oxooctadecanoyl-CoA), EC 1.1.1.35
   NAD + (S)-3-Hydroxyoctadecanoyl-CoA -> H+ + NADH + 3-Oxostearoyl-CoA  (cytosol)
   Genes: NZ_CP004387_1_2463094_2461097 or NZ_CP004387_1_2848754_2850901

43. Enoyl-CoA hydratase, EC 4.2.1.17
   H2O + H+ + Methacrylyl-CoA <-> 3-Hydroxyisobutyryl-CoA  (cytosol)
   Genes: NZ_CP004387_1_2463094_2461097 or NZ_CP004387_1_2848754_2850901

44. 3-Hydroxy-2-methylpropanoate:NAD+ oxidoreductase, EC 1.1.1.35
   NAD + (2R)-3-hydroxy-2-methylpropanoate <-> H+ + NADH + (2S)-2-methyl-3-oxopropanoate  (cytosol)
   Genes: NZ_CP004387_1_2463094_2461097 or NZ_CP004387_1_2848754_2850901 or NZ_CP004387_1_2837937_2837059

Subsystem: adipate degradation